A KEGG organism pathway
Organism: Bifidobacterium longum subsp. longum JDM301 (Prokaryotes > Bacteria > Actinomycetota > Bifidobacterium) (part 4 of 4)
Projected from a reference pathway through KEGG orthologs, so not all of it need apply to this organism.

Further reactions:
meso-2,6-Diaminoheptanedioate <=> UDP-N-acetylmuramoyl-L-alanyl-gamma-D-glutamyl-meso-2,6-diaminopimelate. ATP + UDP-N-acetylmuramoyl-L-alanyl-D-glutamate + meso-2,6-Diaminoheptanedioate <=> ADP + Orthophosphate + UDP-N-acetylmuramoyl-L-alanyl-gamma-D-glutamyl-meso-2,6-diaminopimelate (R02788, EC 6.3.2.13). Catalysed by UDP-N-acetylmuramoyl-L-alanyl-D-glutamate--2,6-diaminopimelate ligase: murE (BLJ_1259).
UDP-N-acetylmuramoyl-L-alanyl-gamma-D-glutamyl-meso-2,6-diaminopimelate <=> UDP-N-acetylmuramoyl-L-alanyl-D-glutamyl-6-carboxy-L-lysyl-D-alanyl-D-alanine. ATP + UDP-N-acetylmuramoyl-L-alanyl-gamma-D-glutamyl-meso-2,6-diaminopimelate + D-Alanyl-D-alanine <=> ADP + Orthophosphate + UDP-N-acetylmuramoyl-L-alanyl-D-glutamyl-6-carboxy-L-lysyl-D-alanyl-D-alanine (R04617, EC 6.3.2.10). Catalysed by UDP-N-acetylmuramoyl-tripeptide--D-alanyl-D-alanine ligase: BLJ_1299.
UDP-N-acetylmuramoyl-L-alanyl-D-glutamyl-6-carboxy-L-lysyl-D-alanyl-D-alanine <=> Undecaprenyl-diphospho-N-acetylmuramoyl-L-alanyl-D-glutamyl-meso-2,6-diaminopimeloyl-D-alanyl-D-alanine. UDP-N-acetylmuramoyl-L-alanyl-D-glutamyl-6-carboxy-L-lysyl-D-alanyl-D-alanine + di-trans,poly-cis-Undecaprenyl phosphate <=> UMP + Undecaprenyl-diphospho-N-acetylmuramoyl-L-alanyl-D-glutamyl-meso-2,6-diaminopimeloyl-D-alanyl-D-alanine (R05630, EC 2.7.8.13). Catalysed by phospho-N-acetylmuramoyl-pentapeptide-transferase: mraY (BLJ_1298).
Undecaprenyl-diphospho-N-acetylmuramoyl-L-alanyl-D-glutamyl-meso-2,6-diaminopimeloyl-D-alanyl-D-alanine <=> Undecaprenyl-diphospho-N-acetylmuramoyl-(N-acetylglucosamine)-L-alanyl-D-glutamyl-meso-2,6-diaminopimeloyl-D-alanyl-D-alanine. Undecaprenyl-diphospho-N-acetylmuramoyl-L-alanyl-D-glutamyl-meso-2,6-diaminopimeloyl-D-alanyl-D-alanine + UDP-N-acetyl-alpha-D-glucosamine <=> Undecaprenyl-diphospho-N-acetylmuramoyl-(N-acetylglucosamine)-L-alanyl-D-glutamyl-meso-2,6-diaminopimeloyl-D-alanyl-D-alanine + UDP (R05032, EC 2.4.1.227). Catalysed by UDP-N-acetylglucosamine--N-acetylmuramyl-(pentapeptide) pyrophosphoryl-undecaprenol N-acetylglucosamine transferase: murG (BLJ_1295).
Sucrose <=> D-Glucose + D-Fructose. Sucrose + H2O <=> D-Fructose + D-Glucose (R00801, EC 3.2.1.10, 3.2.1.20, 3.2.1.26). Catalysed by oligo-1,6-glucosidase: BLJ_1989; alpha-glucosidase: BLJ_0108, BLJ_1991; beta-fructofuranosidase: BLJ_0460, BLJ_1363.
Sucrose <=> D-Glucose 1-phosphate. Sucrose + Orthophosphate <=> D-Fructose + D-Glucose 1-phosphate (R00803, EC 2.4.1.7). Catalysed by sucrose phosphorylase: BLJ_0100.
Cellobiose <=> D-Glucose. Cellobiose + H2O <=> 2 D-Glucose (R00306, EC 3.2.1.21). Catalysed by beta-glucosidase: BLJ_1540.
Cellodextrin <=> Cellobiose. Cellodextrin + (n-2) H2O <=> (n-2) D-Glucose + Cellobiose (R02887, EC 3.2.1.21). Catalysed by beta-glucosidase: BLJ_1540.
1,3-beta-D-Glucan <=> D-Glucose. 1,3-beta-D-Glucan + H2O <=> D-Glucose + 1,3-beta-D-Glucan (R00308, EC 3.2.1.58). Catalysed by glucan 1,3-beta-glucosidase: BLJ_1536.
beta-D-Glucoside <=> D-Glucose. beta-D-Glucoside + H2O <=> D-Glucose + ROH (R03527, EC 3.2.1.21). Catalysed by beta-glucosidase: BLJ_1540.
D-Glucuronolactone <=> D-Glucarate. D-Glucuronolactone + NAD+ + 2 H2O <=> D-Glucarate + NADH + H+ (R02957, EC 1.2.1.3). Catalysed by aldehyde dehydrogenase (NAD+): BLJ_0565.
L-Arabinose <=> L-Ribulose (R01761, EC 5.3.1.4). Catalysed by L-arabinose isomerase: araA (BLJ_0403).
O-Succinyl-L-homoserine <=> 2-Oxobutanoate. O-Succinyl-L-homoserine + H2O <=> 2-Oxobutanoate + Succinate + Ammonia (R00999, EC 2.5.1.48). Catalysed by cystathionine gamma-synthase: BLJ_0533.
O-Succinyl-L-homoserine <=> L-Homocysteine. O-Succinyl-L-homoserine + Hydrogen sulfide <=> L-Homocysteine + Succinate (R01288, EC 2.5.1.48). Catalysed by cystathionine gamma-synthase: BLJ_0533.
Indole-3-acetaldehyde <=> Indole-3-acetate. Indole-3-acetaldehyde + NAD+ + H2O <=> Indole-3-acetate + NADH + H+ (R02678, EC 1.2.1.3). Catalysed by aldehyde dehydrogenase (NAD+): BLJ_0565.
Nicotinate D-ribonucleotide <=> Nicotinate. Nicotinate D-ribonucleotide + Diphosphate + ADP + Orthophosphate <=> Nicotinate + 5-Phospho-alpha-D-ribose 1-diphosphate + ATP + H2O + H+ (R01724, EC 6.3.4.21). Catalysed by nicotinate phosphoribosyltransferase: BLJ_0383.
Nicotinate <=> Nicotinamide. Nicotinamide + H2O <=> Nicotinate + Ammonia (R01268, EC 3.5.1.19). Catalysed by nicotinamidase/pyrazinamidase: BLJ_0849.
Nicotinate D-ribonucleotide <=> Deamino-NAD+. Deamino-NAD+ + H2O <=> AMP + Nicotinate D-ribonucleotide (R03004, EC 3.6.1.22). Catalysed by NAD+ diphosphatase: BLJ_0442.
Nicotinate D-ribonucleotide <=> Nicotinate D-ribonucleoside. Nicotinate D-ribonucleotide + H2O <=> Nicotinate D-ribonucleoside + Orthophosphate (R03346, EC 3.1.3.5). Catalysed by 5'-nucleotidase: BLJ_1449.
NAD+ <=> NADP+. ATP + NAD+ <=> ADP + NADP+ (R00104, EC 2.7.1.23). Catalysed by NAD+ kinase: ppnK (BLJ_0658).
NAD+ <=> Nicotinamide. NAD+ + Histone N6-acetyl-L-lysine + H2O <=> Nicotinamide + Histone-L-lysine + O-Acetyl-ADP-ribose + H+ (R10633, EC 2.3.1.286). Catalysed by NAD-dependent protein deacetylase/lipoamidase: BLJ_1987.
NAD+ <=> Nicotinamide. NAD+ + Protein N6-acetyl-L-lysine + H2O <=> Nicotinamide + Protein lysine + O-Acetyl-ADP-ribose + H+ (R10634, EC 2.3.1.286). Catalysed by NAD-dependent protein deacetylase/lipoamidase: BLJ_1987.
NAD+ <=> NADP+. NADPH + NAD+ + H+ <=> NADP+ + NADH + H+ (R13176, EC 7.1.1.1). Catalysed by proton-translocating NAD(P)+ transhydrogenase subunit alpha: BLJ_0894, BLJ_0895; proton-translocating NAD(P)+ transhydrogenase subunit beta: BLJ_0896.
dGDP <=> dGTP. dGTP + Pyruvate <=> dGDP + Phosphoenolpyruvate (R01858, EC 2.7.1.40). Catalysed by pyruvate kinase: BLJ_0720.
dGDP <=> dGMP. ATP + dGMP <=> ADP + dGDP (R02090, EC 2.7.4.8). Catalysed by guanylate kinase: gmk.
L-Alanine <=> D-Alanine (R00401, EC 5.1.1.1). Catalysed by alanine racemase: BLJ_0539.
Indole <=> L-Tryptophan. L-Serine + Indole <=> L-Tryptophan + H2O (R00674, EC 4.2.1.20). Catalysed by tryptophan synthase alpha chain: trpA; tryptophan synthase beta chain: BLJ_1013.
Pyridoxamine phosphate <=> Pyridoxamine. ATP + Pyridoxamine <=> ADP + Pyridoxamine phosphate (R02493, EC 2.7.1.35). Catalysed by pyridoxine kinase: BLJ_0798.
D-Gluconic acid <=> 6-Phospho-D-gluconate. ATP + D-Gluconic acid <=> ADP + 6-Phospho-D-gluconate (R01737, EC 2.7.1.12). Catalysed by gluconokinase: BLJ_0019.
dTTP <=> dTMP. dTTP + H2O <=> dTMP + Diphosphate (R11323, EC 3.6.1.-). Catalysed by nucleoside triphosphate pyrophosphatase: BLJ_1840.
Thymidine <=> dTMP. dTMP + H2O <=> Thymidine + Orthophosphate (R01569, EC 3.1.3.5). Catalysed by 5'-nucleotidase: BLJ_1449.
Biotin <=> Biotinyl-5'-AMP. ATP + Biotin <=> Diphosphate + Biotinyl-5'-AMP (R01074, EC 6.3.4.15). Catalysed by BirA family transcriptional regulator, biotin operon repressor / biotin---[acetyl-CoA-carboxylase] ligase: BLJ_1811.
Biotinyl-5'-AMP <=> Holo-[carboxylase]. Biotinyl-5'-AMP + Apo-[carboxylase] <=> AMP + Holo-[carboxylase] (R05145, EC 6.3.4.15). Catalysed by BirA family transcriptional regulator, biotin operon repressor / biotin---[acetyl-CoA-carboxylase] ligase: BLJ_1811.
HCO3- <=> CO2. HCO3- + H+ <=> CO2 + H2O (R10092, EC 4.2.1.1). Catalysed by carbonic anhydrase: BLJ_0025.
ADP-glucose <=> alpha-Maltose 1-phosphate. ADP-glucose + D-Glucose 1-phosphate <=> ADP + alpha-Maltose 1-phosphate (R11530, EC 2.4.1.342). Catalysed by alpha-maltose-1-phosphate synthase: BLJ_0922.
alpha-Maltose 1-phosphate <=> Amylose. alpha-Maltose 1-phosphate + Amylose(n) <=> Orthophosphate + Amylose(n+2) (R09994, EC 2.4.99.16). Catalysed by starch synthase (maltosyl-transferring): BLJ_0264.
Starch <=> Dextrin. Starch <=> Dextrin + Maltose (R02112, EC 3.2.1.133). Catalysed by cyclomaltodextrinase / maltogenic alpha-amylase / neopullulanase: BLJ_0832.
Cyclomaltodextrin <=> Maltodextrin. Cyclomaltodextrin + H2O <=> Maltodextrin (R03122, EC 3.2.1.54). Catalysed by cyclomaltodextrinase / maltogenic alpha-amylase / neopullulanase: BLJ_0832.
Maltodextrin <=> Maltose. Maltodextrin + H2O <=> Maltose (R11262, EC 3.2.1.133). Catalysed by cyclomaltodextrinase / maltogenic alpha-amylase / neopullulanase: BLJ_0832.
Maltose <=> D-Glucose. Maltose + H2O <=> 2 D-Glucose (R00028, EC 3.2.1.20). Catalysed by alpha-glucosidase: BLJ_0108, BLJ_1991.
Maltose <=> D-Glucose. Amylose + n D-Glucose <=> n Maltose (R05196, EC 2.4.1.25). Catalysed by 4-alpha-glucanotransferase: BLJ_0110, BLJ_1761.
Tetrahydrobiopterin <=> 7,8-Dihydrobiopterin. Tetrahydrobiopterin + NADP+ <=> 7,8-Dihydrobiopterin + NADPH + H+ (R11765, EC 1.5.1.3). Catalysed by dihydrofolate reductase: BLJ_1657.
Naringenin <=> Naringenin 7-O-beta-D-glucoside. Naringenin 7-O-beta-D-glucoside + H2O <=> Naringenin + beta-D-Glucose (R13081, EC 3.2.1.21). Catalysed by beta-glucosidase: BLJ_1540.
(S)-4-Hydroxymandelonitrile <=> Dhurrin. Dhurrin + H2O <=> (S)-4-Hydroxymandelonitrile + beta-D-Glucose (R10035, EC 3.2.1.21). Catalysed by beta-glucosidase: BLJ_1540.
Reduced FMN <=> FMN. Reduced FMN + NADP+ <=> FMN + NADPH + H+ (R05706, EC 1.5.1.38). Catalysed by FMN reductase (NADPH): BLJ_1980.
Propanoate <=> Propanoyl phosphate. ATP + Propanoate <=> ADP + Propanoyl phosphate (R01353, EC 2.7.2.1). Catalysed by acetate kinase: BLJ_0755.
myo-Inositol 4-phosphate <=> myo-Inositol. myo-Inositol 4-phosphate + H2O <=> myo-Inositol + Orthophosphate (R01186, EC 3.1.3.25). Catalysed by myo-inositol-1(or 4)-monophosphatase: BLJ_1496.
4-Aminobutyraldehyde <=> 4-Aminobutanoate. 4-Aminobutyraldehyde + NADP+ + H2O <=> 4-Aminobutanoate + NADPH + H+ (R01986, EC 1.2.1.3). Catalysed by aldehyde dehydrogenase (NAD+): BLJ_0565.
4-Aminobutyraldehyde <=> 4-Aminobutanoate. 4-Aminobutyraldehyde + NAD+ + H2O <=> 4-Aminobutanoate + NADH + H+ (R02549, EC 1.2.1.3). Catalysed by aldehyde dehydrogenase (NAD+): BLJ_0565.
3,4-Dihydroxymandelaldehyde <=> 3,4-Dihydroxyphenylethyleneglycol. 3,4-Dihydroxyphenylethyleneglycol + NAD+ <=> 3,4-Dihydroxymandelaldehyde + NADH + H+ (R04880, EC 1.1.1.1). Catalysed by acetaldehyde dehydrogenase / alcohol dehydrogenase: BLJ_1756.
Creatinine <=> Creatine. Creatinine + H2O <=> Creatine (R01884, EC 3.5.2.10). Catalysed by creatinine amidohydrolase: BLJ_1460.
Creatinine <=> N-Methylhydantoin. Creatinine + H2O <=> N-Methylhydantoin + Ammonia (R02922, EC 3.5.4.21). Catalysed by cytosine/creatinine deaminase: BLJ_1464.
D-Galactose <=> D-Tagatose (R13545, EC 5.3.1.4). Catalysed by L-arabinose isomerase: araA.
UDP-L-arabinose <=> UDP-L-arabinofuranose (R09009, EC 5.4.99.9). Catalysed by UDP-galactopyranose mutase: BLJ_1871.
Arabinan <=> L-Arabinose. Arabinan + H2O <=> Arabinan + L-Arabinose (R01762, EC 3.2.1.55). Catalysed by alpha-L-arabinofuranosidase: abfA2 (BLJ_0521), BLJ_1719.
Lactose <=> alpha-D-Glucose + D-Galactose. Lactose + H2O <=> alpha-D-Glucose + D-Galactose (R01678, EC 3.2.1.23). Catalysed by beta-galactosidase: BLJ_0749.
Raffinose <=> Sucrose. Raffinose + H2O <=> D-Galactose + Sucrose (R01103, EC 3.2.1.22). Catalysed by alpha-galactosidase: BLJ_1911, BLJ_2003.
Raffinose <=> Melibiose. Raffinose + H2O <=> Melibiose + D-Fructose (R02410, EC 3.2.1.26). Catalysed by beta-fructofuranosidase: BLJ_0460, BLJ_1363.
Melibiose <=> D-Glucose. Melibiose + H2O <=> D-Galactose + D-Glucose (R01101, EC 3.2.1.22). Catalysed by alpha-galactosidase: BLJ_1911, BLJ_2003.
Stachyose <=> D-Gal alpha 1->6D-Gal alpha 1->6D-Glucose. Stachyose + H2O <=> D-Gal alpha 1->6D-Gal alpha 1->6D-Glucose + D-Fructose (R03635, EC 3.2.1.26). Catalysed by beta-fructofuranosidase: BLJ_0460, BLJ_1363.
D-Gal alpha 1->6D-Gal alpha 1->6D-Glucose <=> D-Galactose. D-Gal alpha 1->6D-Gal alpha 1->6D-Glucose + H2O <=> D-Galactose + Melibiose (R05549, EC 3.2.1.22). Catalysed by alpha-galactosidase: BLJ_1911, BLJ_2003.
Raffinose <=> Stachyose. Stachyose + H2O <=> Raffinose + D-Galactose (R03634, EC 3.2.1.22). Catalysed by alpha-galactosidase: BLJ_1911, BLJ_2003.
sn-Glycerol 3-phosphate <=> Glycerol. sn-Glycerol 3-phosphate + H2O <=> Glycerol + Orthophosphate (R00841, EC 3.1.3.21). Catalysed by glycerol-1-phosphatase: BLJ_0652.
sn-Glycerol 3-phosphate <=> Glycerone phosphate. sn-Glycerol 3-phosphate + NAD+ <=> Glycerone phosphate + NADH + H+ (R00842, EC 1.1.1.94). Catalysed by glycerol-3-phosphate dehydrogenase (NAD(P)+): gpsA (BLJ_0286).
sn-Glycerol 3-phosphate <=> Glycerone phosphate. sn-Glycerol 3-phosphate + NADP+ <=> Glycerone phosphate + NADPH + H+ (R00844, EC 1.1.1.94). Catalysed by glycerol-3-phosphate dehydrogenase (NAD(P)+): gpsA.
1,2-Diacyl-sn-glycerol <=> 3-D-Glucosyl-1,2-diacylglycerol. UDP-glucose + 1,2-Diacyl-sn-glycerol <=> UDP + 3-D-Glucosyl-1,2-diacylglycerol (R02689, EC 2.4.1.336). Catalysed by 1,2-diacylglycerol 3-beta-glucosyltransferase: BLJ_1637.
N-Acetyl-D-glucosamine 6-phosphate <=> D-Glucosamine 6-phosphate. N-Acetyl-D-glucosamine 6-phosphate + H2O <=> D-Glucosamine 6-phosphate + Acetate (R02059, EC 3.5.1.25). Catalysed by N-acetylglucosamine-6-phosphate deacetylase: BLJ_1270.
Ethylene glycol <=> Glycolaldehyde. Ethylene glycol + NAD+ <=> Glycolaldehyde + NADH + H+ (R01781, EC 1.1.1.77). Catalysed by lactaldehyde reductase: BLJ_1640.
Taurocholate <=> Cholic acid. Taurocholate + H2O <=> Cholic acid + Taurine (R02797, EC 3.5.1.24). Catalysed by choloylglycine hydrolase: BLJ_0948.
Glycocholate <=> Cholic acid. Glycocholate + H2O <=> Cholic acid + Glycine (R05835, EC 3.5.1.24). Catalysed by choloylglycine hydrolase: BLJ_0948.
Lactosylceramide <=> Globotriaosylceramide. H2O + Globotriaosylceramide <=> D-Galactose + Lactosylceramide (R05961, EC 3.2.1.22). Catalysed by alpha-galactosidase: BLJ_1911, BLJ_2003.
CDP-diacylglycerol <=> Phosphatidylglycerophosphate. CDP-diacylglycerol + sn-Glycerol 3-phosphate <=> CMP + Phosphatidylglycerophosphate (R01801, EC 2.7.8.5). Catalysed by CDP-diacylglycerol---glycerol-3-phosphate 3-phosphatidyltransferase: BLJ_1189.
CDP-diacylglycerol + Phosphatidylglycerol <=> Cardiolipin. Phosphatidylglycerol + CDP-diacylglycerol <=> Cardiolipin + CMP (R02030, EC 2.7.8.41). Catalysed by cardiolipin synthase (CMP-forming): BLJ_1019.
D-Glucose 6-phosphate <=> D-Glucose. ATP + D-Glucose <=> ADP + D-Glucose 6-phosphate (R00299, EC 2.7.1.2). Catalysed by glucokinase: BLJ_1273, BLJ_1622.
D-Glucose 6-phosphate <=> D-Fructose 6-phosphate (R00771, EC 5.3.1.9). Catalysed by glucose-6-phosphate isomerase: BLJ_0394.
Lactosylceramide <=> Glucosylceramide. Lactosylceramide + H2O <=> Glucosylceramide + D-Galactose (R03355, EC 3.2.1.23). Catalysed by beta-galactosidase: BLJ_0749.
Cys-Gly <=> Glycine + L-Cysteine. Cys-Gly + H2O <=> L-Cysteine + Glycine (R00899, EC 3.4.11.2). Catalysed by aminopeptidase N: BLJ_0492.
R-S-Cysteinylglycine <=> S-Substituted L-cysteine. R-S-Cysteinylglycine + H2O <=> S-Substituted L-cysteine + Glycine (R04951, EC 3.4.11.2). Catalysed by aminopeptidase N: BLJ_0492.
L-Asparagine <=> L-Aspartate. L-Asparagine + H2O <=> L-Aspartate + Ammonia (R00485, EC 3.5.1.1). Catalysed by L-asparaginase / beta-aspartyl-peptidase: BLJ_0545.
ITP <=> IMP. ITP + H2O <=> IMP + Diphosphate (R00720, EC 3.6.1.66). Catalysed by XTP/dITP diphosphohydrolase: BLJ_0386.
Ethanol <=> Acetaldehyde. Ethanol + NAD+ <=> Acetaldehyde + NADH + H+ (R00754, EC 1.1.1.1). Catalysed by acetaldehyde dehydrogenase / alcohol dehydrogenase: BLJ_1756.
D-Ribose <=> D-Ribose 5-phosphate. ATP + D-Ribose <=> ADP + D-Ribose 5-phosphate (R01051, EC 2.7.1.15). Catalysed by ribokinase: BLJ_1171, BLJ_1517.
ADP-ribose <=> D-Ribose 5-phosphate. ADP-ribose + H2O <=> AMP + D-Ribose 5-phosphate (R01054, EC 3.6.1.13, 3.6.1.-). Catalysed by ADP-ribose diphosphatase: BLJ_0721.
Butanal <=> Butanoyl-CoA. Butanal + CoA + NAD+ <=> Butanoyl-CoA + NADH + H+ (R01172, EC 1.2.1.10). Catalysed by acetaldehyde dehydrogenase / alcohol dehydrogenase: BLJ_1756.
O-Acetyl-L-homoserine <=> L-Homocysteine. O-Acetyl-L-homoserine + Hydrogen sulfide <=> L-Homocysteine + Acetate (R01287, EC 2.5.1.49). Catalysed by O-acetylhomoserine (thiol)-lyase: BLJ_0799.
5-Methylcytosine <=> Thymine. 5-Methylcytosine + H2O <=> Thymine + Ammonia (R01411, EC 3.5.4.1). Catalysed by cytosine/creatinine deaminase: BLJ_1464.
1,4-beta-D-Xylan <=> D-Xylose. D-Xylose + 1,4-beta-D-Xylan <=> 1,4-beta-D-Xylan + H2O (R01433, EC 3.2.1.37). Catalysed by xylan 1,4-beta-xylosidase: BLJ_1596, BLJ_1601.
2-Dehydro-3-deoxy-D-xylonate <=> Pyruvate. 2-Dehydro-3-deoxy-D-xylonate <=> Pyruvate + Glycolaldehyde (R01782, EC 4.1.2.28). Catalysed by 2-dehydro-3-deoxy-D-pentonate aldolase: BLJ_0324, BLJ_1832.
D-Xylose <=> D-Xylulose (R01432, EC 5.3.1.5). Catalysed by xylose isomerase: BLJ_1607.
Deoxycytidine <=> dCMP. dCMP + H2O <=> Deoxycytidine + Orthophosphate (R01664, EC 3.1.3.5). Catalysed by 5'-nucleotidase: BLJ_1449.
O-Acetyl-L-homoserine <=> L-Homoserine. Acetyl-CoA + L-Homoserine <=> CoA + O-Acetyl-L-homoserine (R01776, EC 2.3.1.31). Catalysed by homoserine O-succinyltransferase/O-acetyltransferase: BLJ_0268.
O-Acetyl-L-homoserine <=> L-Homocysteine. O-Acetyl-L-homoserine + Thiosulfate + Thioredoxin + H+ <=> L-Homocysteine + Sulfite + Thioredoxin disulfide + Acetate (R02026). Catalysed by cystathionine gamma-synthase: BLJ_0533; O-acetylhomoserine (thiol)-lyase: BLJ_0799.
Imidazole-4-acetaldehyde <=> Imidazole-4-acetate. Imidazole-4-acetaldehyde + NAD+ + H2O <=> Imidazole-4-acetate + NADH + H+ (R04065, EC 1.2.1.3). Catalysed by aldehyde dehydrogenase (NAD+): BLJ_0565.
Propane-1,2-diol <=> (S)-Lactaldehyde. Propane-1,2-diol + NAD+ <=> (S)-Lactaldehyde + NADH + H+ (R02257, EC 1.1.1.77). Catalysed by lactaldehyde reductase: BLJ_1640.
Nicotinamide-beta-riboside <=> Nicotinamide D-ribonucleotide. Nicotinamide D-ribonucleotide + H2O <=> Nicotinamide-beta-riboside + Orthophosphate (R02323, EC 3.1.3.5). Catalysed by 5'-nucleotidase: BLJ_1449.
Nicotinamide D-ribonucleotide <=> NAD+. NAD+ + H2O <=> AMP + Nicotinamide D-ribonucleotide (R00103, EC 3.6.1.22). Catalysed by NAD+ diphosphatase: BLJ_0442.
Nicotinamide D-ribonucleotide <=> NAD+. ATP + Nicotinamide D-ribonucleotide <=> Diphosphate + NAD+ (R00137, EC 2.7.7.18). Catalysed by nicotinate-nucleotide adenylyltransferase: nadD.
Nicotinamide D-ribonucleotide <=> Nicotinate D-ribonucleotide. Nicotinamide D-ribonucleotide + H2O <=> Nicotinate D-ribonucleotide + Ammonia (R02322, EC 3.5.1.42). Catalysed by nicotinamide-nucleotide amidase: BLJ_1188.
Deoxycytidine <=> Deoxyuridine. Deoxycytidine + H2O <=> Deoxyuridine + Ammonia (R02485, EC 3.5.4.5). Catalysed by cytidine deaminase: BLJ_0862.
Deoxyuridine <=> dUMP. dUMP + H2O <=> Deoxyuridine + Orthophosphate (R02102, EC 3.1.3.5). Catalysed by 5'-nucleotidase: BLJ_1449.
beta-D-Fructose 6-phosphate <=> alpha-D-Glucose 6-phosphate. alpha-D-Glucose 6-phosphate <=> beta-D-Fructose 6-phosphate (R02740, EC 5.3.1.9). Catalysed by glucose-6-phosphate isomerase: BLJ_0394.
2-Deoxy-D-ribose 5-phosphate <=> Deoxyribose. 2-Deoxy-D-ribose 5-phosphate + ADP <=> Deoxyribose + ATP (R02750, EC 2.7.1.15). Catalysed by ribokinase: BLJ_1171, BLJ_1517.
UDP-N-acetylmuramoyl-L-alanine <=> UDP-N-acetylmuramoyl-L-alanyl-D-glutamate. ATP + UDP-N-acetylmuramoyl-L-alanine + D-Glutamate <=> ADP + Orthophosphate + UDP-N-acetylmuramoyl-L-alanyl-D-glutamate (R02783, EC 6.3.2.9). Catalysed by UDP-N-acetylmuramoylalanine--D-glutamate ligase: BLJ_1297.
UDP-N-acetylmuramoyl-L-alanyl-gamma-D-glutamyl-L-lysine <=> UDPMurNAc(oyl-L-Ala-D-gamma-Glu-L-Lys-D-Ala-D-Ala). ATP + UDP-N-acetylmuramoyl-L-alanyl-gamma-D-glutamyl-L-lysine + D-Alanyl-D-alanine <=> ADP + Orthophosphate + UDPMurNAc(oyl-L-Ala-D-gamma-Glu-L-Lys-D-Ala-D-Ala) (R04573, EC 6.3.2.10). Catalysed by UDP-N-acetylmuramoyl-tripeptide--D-alanyl-D-alanine ligase: BLJ_1299.
UDPMurNAc(oyl-L-Ala-D-gamma-Glu-L-Lys-D-Ala-D-Ala) <=> MurAc(oyl-L-Ala-D-gamma-Glu-L-Lys-D-Ala-D-Ala)-diphospho-undecaprenol. UDPMurNAc(oyl-L-Ala-D-gamma-Glu-L-Lys-D-Ala-D-Ala) + di-trans,poly-cis-Undecaprenyl phosphate <=> UMP + MurAc(oyl-L-Ala-D-gamma-Glu-L-Lys-D-Ala-D-Ala)-diphospho-undecaprenol (R05629, EC 2.7.8.13). Catalysed by phospho-N-acetylmuramoyl-pentapeptide-transferase: mraY.
MurAc(oyl-L-Ala-D-gamma-Glu-L-Lys-D-Ala-D-Ala)-diphospho-undecaprenol <=> Undecaprenyl-diphospho-N-acetylmuramoyl-(N-acetylglucosamine)-L-alanyl-gamma-D-glutamyl-L-lysyl-D-alanyl-D-alanine. MurAc(oyl-L-Ala-D-gamma-Glu-L-Lys-D-Ala-D-Ala)-diphospho-undecaprenol + UDP-N-acetyl-alpha-D-glucosamine <=> Undecaprenyl-diphospho-N-acetylmuramoyl-(N-acetylglucosamine)-L-alanyl-gamma-D-glutamyl-L-lysyl-D-alanyl-D-alanine + UDP (R05662, EC 2.4.1.227). Catalysed by UDP-N-acetylglucosamine--N-acetylmuramyl-(pentapeptide) pyrophosphoryl-undecaprenol N-acetylglucosamine transferase: murG.
Undecaprenyl-diphospho-N-acetylmuramoyl-(N-acetylglucosamine)-L-alanyl-gamma-D-glutamyl-L-lysyl-D-alanyl-D-alanine <=> Undecaprenyl-diphospho-N-acetylmuramoyl-(N-acetylglucosamine)-L-alanyl-D-isoglutaminyl-L-lysyl-D-alanyl-D-alanine. ATP + Undecaprenyl-diphospho-N-acetylmuramoyl-(N-acetylglucosamine)-L-alanyl-gamma-D-glutamyl-L-lysyl-D-alanyl-D-alanine + Ammonia <=> ADP + Orthophosphate + Undecaprenyl-diphospho-N-acetylmuramoyl-(N-acetylglucosamine)-L-alanyl-D-isoglutaminyl-L-lysyl-D-alanyl-D-alanine (R05030, EC 6.3.5.13). Catalysed by lipid II isoglutaminyl synthase (glutamine-hydrolysing): BLJ_0226; lipid II isoglutaminyl synthase (glutamine-hydrolysing): BLJ_0225.
XTP <=> Xanthosine 5'-phosphate. XTP + H2O <=> Xanthosine 5'-phosphate + Diphosphate (R02720, EC 3.6.1.66). Catalysed by XTP/dITP diphosphohydrolase: BLJ_0386.
Pantetheine <=> Pantetheine 4'-phosphate. ATP + Pantetheine <=> ADP + Pantetheine 4'-phosphate (R02971, EC 2.7.1.33). Catalysed by type III pantothenate kinase: BLJ_0525.
3-Mercaptolactate <=> Mercaptopyruvate. 3-Mercaptolactate + NAD+ <=> Mercaptopyruvate + NADH + H+ (R03104, EC 1.1.1.27). Catalysed by L-lactate dehydrogenase: BLJ_1065, BLJ_1311.
UDP-N-acetylmuramoyl-L-alanine <=> UDP-N-acetylmuramate. ATP + UDP-N-acetylmuramate + L-Alanine <=> ADP + Orthophosphate + UDP-N-acetylmuramoyl-L-alanine (R03193, EC 6.3.2.8). Catalysed by UDP-N-acetylmuramate--alanine ligase: BLJ_1294.
O-Acetyl-L-homoserine <=> L-Cystathionine. O-Acetyl-L-homoserine + L-Cysteine <=> L-Cystathionine + Acetate (R03217, EC 2.5.1.48). Catalysed by cystathionine gamma-synthase: BLJ_0533.
4-Trimethylammoniobutanal <=> 4-Trimethylammoniobutanoate. 4-Trimethylammoniobutanal + NAD+ + H2O <=> 4-Trimethylammoniobutanoate + NADH + H+ (R03283, EC 1.2.1.3). Catalysed by aldehyde dehydrogenase (NAD+): BLJ_0565.
Carbamate <=> Carbamoyl phosphate. ATP + Carbamate <=> ADP + Carbamoyl phosphate (R01395, EC 6.3.5.5). Catalysed by carbamoyl-phosphate synthase large subunit: BLJ_1405; carbamoyl-phosphate synthase small subunit: BLJ_1406.
L-Selenocysteine <=> L-Alanine + Hydrogen selenide. L-Selenocysteine + Reduced acceptor <=> Hydrogen selenide + L-Alanine + Acceptor (R03599, EC 4.4.1.16). Catalysed by cysteine desulfurase / selenocysteine lyase: BLJ_0881.
2-Dehydro-3-deoxy-L-fuconate <=> L-Fuconate. L-Fuconate <=> 2-Dehydro-3-deoxy-L-fuconate + H2O (R03688, EC 4.2.1.68). Catalysed by L-fuconate dehydratase: BLJ_0322, BLJ_1837.
Glutaminyl-tRNA <=> L-Glutamyl-tRNA(Gln). Glutaminyl-tRNA + L-Glutamate + Orthophosphate + ADP <=> L-Glutamyl-tRNA(Gln) + L-Glutamine + ATP + H2O (R03905, EC 6.3.5.7). Catalysed by aspartyl-tRNA(Asn)/glutamyl-tRNA(Gln) amidotransferase subunit A: gatA (BLJ_0248); aspartyl-tRNA(Asn)/glutamyl-tRNA(Gln) amidotransferase subunit B: gatB (BLJ_0249); aspartyl-tRNA(Asn)/glutamyl-tRNA(Gln) amidotransferase subunit C: gatC (BLJ_0247).
alpha-D-Galactosyl-(1->4)-beta-D-galactosyl-(1->4)-beta-D-glucosyl-(1<->1)-ceramide <=> Lactosylceramide. alpha-D-Galactosyl-(1->4)-beta-D-galactosyl-(1->4)-beta-D-glucosyl-(1<->1)-ceramide + H2O <=> D-Galactose + Lactosylceramide (R03618, EC 3.2.1.22). Catalysed by alpha-galactosidase: BLJ_1911, BLJ_2003.
5-Hydroxyindoleacetaldehyde <=> 5-Hydroxyindoleacetate. 5-Hydroxyindoleacetaldehyde + NAD+ + H2O <=> 5-Hydroxyindoleacetate + H+ + NADH (R04903, EC 1.2.1.3). Catalysed by aldehyde dehydrogenase (NAD+): BLJ_0565.
L-Selenocysteine <=> L-Selenocystathionine. O-Phosphorylhomoserine + L-Selenocysteine <=> L-Selenocystathionine + Orthophosphate (R04944, EC 2.5.1.48). Catalysed by cystathionine gamma-synthase: BLJ_0533.
L-Selenocystathionine <=> Selenohomocysteine. L-Selenocystathionine + H2O <=> Selenohomocysteine + Ammonia + Pyruvate (R04941, EC 4.4.1.13). Catalysed by cysteine-S-conjugate beta-lyase: BLJ_1400; cysteine-S-conjugate beta-lyase: BLJ_1513, BLJ_1846.
Selenohomocysteine <=> L-Selenomethionine. Selenohomocysteine + 5-Methyltetrahydropteroyltri-L-glutamate <=> L-Selenomethionine + Tetrahydropteroyltri-L-glutamate (R09365, EC 2.1.1.14). Catalysed by 5-methyltetrahydropteroyltriglutamate--homocysteine methyltransferase: BLJ_0946.
L-Selenomethionine <=> Selenomethionyl-tRNA(Met). ATP + L-Selenomethionine + tRNA(Met) <=> AMP + Diphosphate + Selenomethionyl-tRNA(Met) (R04773, EC 6.1.1.10). Catalysed by methionyl-tRNA synthetase: BLJ_1944.
L-Selenocysteine <=> L-Selenocystathionine. O-Succinyl-L-homoserine + L-Selenocysteine <=> L-Selenocystathionine + Succinate (R04946, EC 2.5.1.48). Catalysed by cystathionine gamma-synthase: BLJ_0533.
trans-3-Chloroacrylic acid <=> trans-3-Chloroallyl aldehyde. trans-3-Chloroallyl aldehyde + H2O <=> trans-3-Chloroacrylic acid + 2 H+ (R05237, EC 1.2.1.3). Catalysed by aldehyde dehydrogenase (NAD+): BLJ_0565.
trans-3-Chloroallyl aldehyde <=> trans-3-Chloro-2-propene-1-ol. trans-3-Chloro-2-propene-1-ol + NAD+ <=> trans-3-Chloroallyl aldehyde + NADH + H+ (R05233, EC 1.1.1.1). Catalysed by acetaldehyde dehydrogenase / alcohol dehydrogenase: BLJ_1756.
cis-3-Chloroacrylic acid <=> cis-3-Chloroallyl aldehyde. cis-3-Chloroallyl aldehyde + H2O <=> cis-3-Chloroacrylic acid + 2 H+ (R05238, EC 1.2.1.3). Catalysed by aldehyde dehydrogenase (NAD+): BLJ_0565.
cis-3-Chloroallyl aldehyde <=> cis-3-Chloro-2-propene-1-ol. cis-3-Chloro-2-propene-1-ol + NAD+ <=> cis-3-Chloroallyl aldehyde + NADH + H+ (R05234, EC 1.1.1.1). Catalysed by acetaldehyde dehydrogenase / alcohol dehydrogenase: BLJ_1756.
Chloroacetic acid <=> Chloroacetaldehyde. Chloroacetaldehyde + NAD+ + H2O <=> Chloroacetic acid + NADH + H+ (R05286, EC 1.2.1.3). Catalysed by aldehyde dehydrogenase (NAD+): BLJ_0565.
L-Allothreonine <=> Glycine. L-Allothreonine <=> Glycine + Acetaldehyde (R06171, EC 4.1.2.48). Catalysed by threonine aldolase: BLJ_0590.
(R)-Lipoate <=> Lipoyl-AMP. ATP + (R)-Lipoate <=> Diphosphate + Lipoyl-AMP (R07770, EC 6.3.1.20). Catalysed by lipoate---protein ligase: BLJ_0447.
Linamarin <=> Acetone cyanohydrin. Linamarin + H2O <=> Acetone cyanohydrin + beta-D-Glucose (R10040, EC 3.2.1.21). Catalysed by beta-glucosidase: BLJ_1540.
(S)-2-Aminobutanoate <=> 2-Oxobutanoate. (S)-2-Aminobutanoate + 2-Oxoglutarate <=> 2-Oxobutanoate + L-Glutamate (R10991, EC 2.6.1.42). Catalysed by branched-chain amino acid aminotransferase: BLJ_0899.
(S)-2-Aminobutanoate <=> gamma-L-Glutamyl-L-2-aminobutyrate. ATP + L-Glutamate + (S)-2-Aminobutanoate <=> ADP + Orthophosphate + gamma-L-Glutamyl-L-2-aminobutyrate (R10993, EC 6.3.2.2). Catalysed by glutamate---cysteine ligase: BLJ_1541.
(R)-Lipoate <=> Enzyme N6-(lipoyl)lysine. ATP + (R)-Lipoate + [Lipoyl-carrier protein]-L-lysine <=> Protein N6-(lipoyl)lysine + AMP + Diphosphate (R11143, EC 6.3.1.20). Catalysed by lipoate---protein ligase: BLJ_0447.
Isomaltose <=> D-Glucose. Isomaltose + H2O <=> alpha-D-Glucose + D-Glucose (R01718, EC 3.2.1.10). Catalysed by oligo-1,6-glucosidase: BLJ_1989.
(R)-Lipoate <=> Lipoylprotein. ATP + (R)-Lipoate + Glycine cleavage system H <=> Lipoylprotein + AMP + Diphosphate (R12433, EC 6.3.1.20). Catalysed by lipoate---protein ligase: BLJ_0447.
Dihydrolipoate <=> Dihydrolipoyl-AMP. ATP + Dihydrolipoate <=> Dihydrolipoyl-AMP + Diphosphate (R12434). Catalysed by lipoate---protein ligase: BLJ_0447.
Daidzin <=> Daidzein. Daidzin + H2O <=> Daidzein + beta-D-Glucose (R13051, EC 3.2.1.21). Catalysed by beta-glucosidase: BLJ_1540.
beta-L-Fucopyranose <=> L-Fucono-1,5-lactone. beta-L-Fucopyranose + NADP+ <=> L-Fucono-1,5-lactone + NADPH + H+ (R13105, EC 1.1.1.435). Catalysed by L-fucose dehydrogenase: BLJ_0323, BLJ_1835.

Other genes on the map:
BLJ_0269: F-type H+-transporting ATPase subunit a [K02108]
BLJ_0271: F-type H+-transporting ATPase subunit b [K02109]
BLJ_0270: F-type H+-transporting ATPase subunit c [K02110]
BLJ_0273: ATP synthase F1, alpha subunit [K02111; EC 7.1.2.2, 7.2.2.1]
BLJ_0275: ATP synthase F1, beta subunit [K02112; EC 7.1.2.2, 7.2.2.1]
BLJ_0272: F-type H+-transporting ATPase subunit delta [K02113]
atpC (BLJ_0276): F-type H+-transporting ATPase subunit epsilon [K02114]
BLJ_0274: F-type H+-transporting ATPase subunit gamma [K02115]
BLJ_0325: RbsD or FucU transport [K02431; EC 5.1.3.29]
nagB (BLJ_1271): glucosamine-6-phosphate isomerase [K02564; EC 3.5.99.6]
BLJ_1301: Peptidoglycan glycosyltransferase [K03587; EC 3.4.16.4]
BLJ_0053: penicillin-binding protein A [K05364]
BLJ_1634: D-alanyl-D-alanine carboxypeptidase/D-alanyl-D-alanine-endopeptidase [K07259; EC 3.4.16.4, 3.4.21.-]
BLJ_1277: N-acylglucosamine 2-epimerase [K18479; EC 5.3.1.31]

This pathway is Metabolic pathways - Bifidobacterium longum subsp. longum JDM301.
KEGG pathway bll01100

Modules complete in this genome:
Valine/isoleucine biosynthesis, pyruvate => valine / 2-oxobutanoate => isoleucine (M00019)
Serine biosynthesis, glycerate-3P => serine (M00020)
Ornithine biosynthesis, glutamate => ornithine (M00028)
De novo purine biosynthesis, PRPP + glutamine => IMP (M00048)
De novo pyrimidine biosynthesis, glutamine (+ PRPP) => UMP (M00051)
beta-Oxidation, acyl-CoA synthesis (M00086)
C1-unit interconversion, prokaryotes (M00140)
Citrate cycle, first carbon oxidation, oxaloacetate => 2-oxoglutarate (M00010)
Glycolysis, core module involving three-carbon compounds (M00002)
Pentose phosphate pathway (Pentose phosphate cycle) (M00004)
PRPP biosynthesis, ribose-5P => PRPP (M00005)
Pentose phosphate pathway, oxidative phase, glucose-6P => ribulose-5P (M00006)
NAD biosynthesis, aspartate => quinolinate => NAD (M00115)
Pentose phosphate pathway, non-oxidative phase, fructose-6P => ribose-5P (M00007)
Proline biosynthesis, glutamate => proline (M00015)
Lysine biosynthesis, succinyl-DAP pathway, aspartate => lysine (M00016)
Methionine biosynthesis, aspartate => homoserine => methionine (M00017)
Threonine biosynthesis, aspartate => homoserine => threonine (M00018)
Coenzyme A biosynthesis, pantothenate => CoA (M00120)
UDP-Glc biosynthesis, Glc => UDP-Glc (M00549)
Galactose degradation, Leloir pathway, galactose => alpha-D-glucose-1P (M00632)
UDP-Gal biosynthesis, Gal => UDP-Gal (M00554)
Isoleucine biosynthesis, threonine => 2-oxobutanoate => isoleucine (M00570)
F-type ATPase, prokaryotes and chloroplasts (M00157)
Phosphate acetyltransferase-acetate kinase pathway, acetyl-CoA => acetate (M00579)
Leucine biosynthesis, 2-oxoisovalerate => 2-oxoisocaproate (M00432)
Fatty acid biosynthesis, elongation (M00083)
Arginine biosynthesis, ornithine => arginine (M00844)
Glycogen degradation, glycogen => glucose-6P (M00855)
UDP-GlcNAc biosynthesis, prokaryotes, Fru-6P => UDP-GlcNAc (M00909)
Pyridoxal phosphate biosynthesis, R5P + glyceraldehyde-3P + glutamine => pyridoxal-P (M00916)
UDP-MurNAc biosynthesis, Fru-6P => UDP-MurNAc (M00995)
UDP-Galf biosynthesis, UDP-Glc => UDP-Galf (M01004)

Related pathways:
Glycolysis / Gluconeogenesis; Citrate cycle (TCA cycle); Pentose phosphate pathway; Pentose and glucuronate interconversions; Fructose and mannose metabolism; Galactose metabolism; Ascorbate and aldarate metabolism; Fatty acid biosynthesis; Fatty acid degradation; Mycolic acid biosynthesis; Secondary bile acid biosynthesis; Oxidative phosphorylation; Arginine biosynthesis; Purine metabolism; Pyrimidine metabolism; Alanine, aspartate and glutamate metabolism; Glycine, serine and threonine metabolism; Monobactam biosynthesis; Cysteine and methionine metabolism; Valine, leucine and isoleucine degradation; Valine, leucine and isoleucine biosynthesis; Lysine biosynthesis; Lysine degradation; Arginine and proline metabolism; Carbapenem biosynthesis; Histidine metabolism; Tyrosine metabolism; Phenylalanine metabolism; Tryptophan metabolism; Phenylalanine, tyrosine and tryptophan biosynthesis; Novobiocin biosynthesis; Taurine and hypotaurine metabolism; Selenocompound metabolism; Cyanoamino acid metabolism; D-Amino acid metabolism; Glutathione metabolism; Starch and sucrose metabolism; Other glycan degradation; Amino sugar and nucleotide sugar metabolism; Streptomycin biosynthesis; Biosynthesis of various nucleotide sugars; O-Antigen repeat unit biosynthesis; Exopolysaccharide biosynthesis; Peptidoglycan biosynthesis; Teichoic acid biosynthesis; Glycerolipid metabolism; Inositol phosphate metabolism; Glycerophospholipid metabolism; Arabinogalactan biosynthesis - Mycobacterium; Sphingolipid metabolism; Pyruvate metabolism; Chloroalkane and chloroalkene degradation; Naphthalene degradation; Glyoxylate and dicarboxylate metabolism; Propanoate metabolism; Butanoate metabolism; C5-Branched dibasic acid metabolism; One carbon pool by folate; Methane metabolism; Carbon fixation by Calvin cycle; Other carbon fixation pathways; Thiamine metabolism; Riboflavin metabolism; Vitamin B6 metabolism; Nicotinate and nicotinamide metabolism; Pantothenate and CoA biosynthesis; Biotin metabolism; Lipoic acid metabolism; Folate biosynthesis; Porphyrin metabolism; Terpenoid backbone biosynthesis; Nitrogen metabolism; Sulfur metabolism; Degradation of flavonoids; Biosynthesis of various plant secondary metabolites
